Histidine metabolism in Alistipes shahii WAL 8301
Subsystem of . (ModelSEED/MicrobiomeNotebooks), a genome-scale metabolic model of Alistipes shahii WAL 8301. It holds 15 reactions and 15 genes.
The model file names no subsystems; reactions are grouped by the subsystem or pathway that their identifiers have in BiGG, VMH, KEGG or MetaCyc, so a group may be only a fragment of its pathway.

1. 5-Amino-2-oxopentanoate:2-oxoglutarate aminotransferase (rxn02320_c0), EC 2.6.1.9
   2-Oxoglutarate + L-histidinol-phosphate ⇌ L-Glutamate + imidazole acetol-phosphate  (cytosol)
   Genes: PBKEAC_04500

2. 5-Formiminotetrahydrofolate:L-glutamate N-formiminotransferase (rxn01641_c0), EC 2.1.2.5
   L-Glutamate + 5-Formiminotetrahydrofolate ⇌ Tetrahydrofolate + N-Formimino-L-glutamate  (cytosol)
   Genes: PBKEAC_14835 or PBKEAC_14835

3. 1-(5-phospho-D-ribosyl)-ATP:diphosphate phospho-alpha-D-ribosyl-transferase (rxn00789_c0), EC 2.4.2.17
   ATP + PRPP → PPi + H+ + Phosphoribosyl-ATP  (cytosol)
   Genes: PBKEAC_04490 or PBKEAC_04490

4. Phosphoribosyl-ATP pyrophosphohydrolase (rxn02834_c0), EC 3.6.1.31
   H2O + Phosphoribosyl-ATP → PPi + 2 H+ + Phosphoribosyl-AMP  (cytosol)
   Genes: PBKEAC_04525

5. 1-(5-phospho-D-ribosyl)-AMP 1,6-hydrolase (rxn02835_c0), EC 3.5.4.19
   H2O + Phosphoribosyl-AMP ⇌ phosphoribosylformiminoaicar-phosphate  (cytosol)
   Genes: PBKEAC_04525

6. N-(5'-Phospho-D-ribosylformimino)-5-amino-1- (5''-phospho-D-ribosyl)-4-imidazolecarboxamide ketol-isomerase (rxn03175_c0), EC 5.3.1.16
   H+ + phosphoribosylformiminoaicar-phosphate ⇌ phosphoribulosylformimino-AICAR-phosphate  (cytosol)
   Genes: PBKEAC_04515

7. Imidazole-glycerol-3-phosphate synthase (rxn03135_c0), EC 2.4.2.-, 4.1.3.-, 4.3.2.10
   L-Glutamine + phosphoribulosylformimino-AICAR-phosphate → L-Glutamate + 2 H+ + D-erythro-imidazol-glycerol-phosphate + AICAR  (cytosol)
   Genes: PBKEAC_04520 and PBKEAC_04520 and PBKEAC_04510

8. D-erythro-1-(Imidazol-4-yl)glycerol 3-phosphate hydro-lyase (rxn02473_c0), EC 4.2.1.19
   D-erythro-imidazol-glycerol-phosphate → H2O + imidazole acetol-phosphate  (cytosol)
   Genes: PBKEAC_04505

9. L-Histidinol-phosphate phosphohydrolase (rxn02160_c0), EC 3.1.3.15
   H2O + L-histidinol-phosphate → Phosphate + L-Histidinol  (cytosol)
   Genes: PBKEAC_04505 or PBKEAC_06605

10. L-Histidinol:NAD+ oxidoreductase (rxn02159_c0), EC 1.1.1.23
   NAD + L-Histidinol ⇌ NADH + H+ + L-Histidinal  (cytosol)
   Genes: PBKEAC_04495

11. L-Histidinal:NAD+ oxidoreductase (rxn00863_c0), EC 1.1.1.23
   H2O + NAD + L-Histidinal → NADH + 2 H+ + L-Histidine  (cytosol)
   Genes: PBKEAC_04495

12. L-histidine ammonia-lyase (urocanate-forming) (rxn00867_c0), EC 4.3.1.3
   L-Histidine → NH3 + Urocanate  (cytosol)
   Genes: PBKEAC_14845

13. 4,5-Dihydro-4-oxo-5-imidazolepropanoate hydro-lyase (rxn02085_c0), EC 4.2.1.49
   H+ + 4-Imidazolone-5-propanoate ⇌ H2O + Urocanate  (cytosol)
   Genes: PBKEAC_14840

14. 4-imidazolone-5-propanoate amidohydrolase (rxn01642_c0), EC 3.5.2.7
   H2O + H+ + 4-Imidazolone-5-propanoate → N-Formimino-L-glutamate  (cytosol)
   Genes: PBKEAC_14850

15. Imidazole acetaldehyde:NAD+ oxidoreductase (rxn02853_c0), EC 1.2.1.3
   H2O + NAD + Imidazole acetaldehyde → NADH + 2 H+ + 4-Imidazoleacetate  (cytosol)
   Genes: PBKEAC_07300 or PBKEAC_15750